AGORA2 Salmonella enterica subsp enterica serovar Agona str SL483: Purine catabolism
Organism: Salmonella enterica subsp enterica serovar Agona str SL483
17 reactions and 23 genes.

1. 5aizc decarboxylase (5AIZCDC), EC 4.1.1.21
   5-amino-1-(5-phospho-D-ribosyl)imidazole-4-carboxylate + proton → 5-amino-1-(5-phospho-D-ribosyl)imidazole + Carbon dioxide  (cytosol)
   Genes: (SEAG_RS02965 and SEAG_RS02970) or SEAG_RS02965 or SEAG_RS02970

2. 5-Hydroxyisourate amidohydrolase (5HISAH)
   5-Hydroxyisourate + Water ⇌ 5-Hydroxy-2-oxo-4-ureido-2,5-dihydro-1H-imidazole-5-carboxylate + proton  (cytosol)
   Genes: WP_000126601.1 or SEAG_RS09835 or WP_000459942.1

3. Adenosine Deaminase (ADA), EC 3.5.4.4
   Adenosine + Water + proton → Inosine + Ammonium  (cytosol)
   Genes: WP_000565565.1 or SEAG_RS08310

4. Purine-Nucleoside Phosphorylase (Inosine) (PUNP5), EC 2.4.2.1, 2.4.2.15
   Inosine + hydrogenphosphate ⇌ Hypoxanthine + alpha-D-Ribose 1-phosphate  (cytosol)
   Genes: SEAG_RS23300 or SEAG_RS12385 or (WP_000224864.1 or WP_001119748.1)

5. Purine-Nucleoside Phosphorylase (Deoxyinosine) (PUNP6), EC 2.4.2.1, 2.4.2.4
   Deoxyinosine + hydrogenphosphate ⇌ 2-Deoxy-D-ribose 1-phosphate + Hypoxanthine  (cytosol)
   Genes: SEAG_RS23300 or SEAG_RS12385 or (WP_001119748.1 or WP_000224864.1)

6. Purine-Nucleoside Phosphorylase (Deoxyadenosine) (PUNP2), EC 2.4.2.1
   2-deoxyadenosine + hydrogenphosphate ⇌ 2-Deoxy-D-ribose 1-phosphate + Adenine  (cytosol)
   Genes: SEAG_RS23300 or SEAG_RS12385 or (WP_000224864.1 or WP_001119748.1)

7. Purine-Nucleoside Phosphorylase (Deoxyguanosine) (PUNP4), EC 2.4.2.1, 2.4.2.4
   Deoxyguanosine + hydrogenphosphate ⇌ 2-Deoxy-D-ribose 1-phosphate + Guanine  (cytosol)
   Genes: SEAG_RS23300 or SEAG_RS12385 or (WP_001119748.1 or WP_000224864.1)

8. Guanine Deaminase (GUAD), EC 3.5.4.3
   Guanine + Water + proton → Ammonium + Xanthine  (cytosol)
   Genes: SEAG_RS08310 or WP_000565565.1

9. Xanthine phosphoribosyltransferase, reversible (XPPTr), EC 2.4.2.22, 2.4.2.8
   Diphosphate + Xanthosine 5-phosphate ⇌ 5-Phospho-alpha-D-ribose 1-diphosphate + Xanthine  (cytosol)
   Genes: SEAG_RS01225 or SEAG_RS01890 or WP_001292018.1

10. Purine-Nucleoside Phosphorylase (Guanosine) (PUNP3), EC 2.4.2.1, 2.4.2.15
   Guanosine + hydrogenphosphate ⇌ Guanine + alpha-D-Ribose 1-phosphate  (cytosol)
   Genes: SEAG_RS23300 or SEAG_RS12385 or (WP_001119748.1 or WP_000224864.1)

11. Purine nucleoside:orthophosphate ribosyltransferase (PNSDOPRT)
   Nebularine + hydrogenphosphate ⇌ Purine + alpha-D-Ribose 1-phosphate  (cytosol)
   Genes: WP_001119748.1 or WP_000224864.1

12. adenosine hydrolase (ADNUC), EC 3.2.2.8
   Adenosine + Water → Adenine + D-ribose  (cytosol)
   Genes: SEAG_RS00570

13. allantoinase (ALLTN), EC 3.5.2.5
   Allantoin + Water → allantoate + proton  (cytosol)
   Genes: SEAG_RS02915

14. Allantoate amidinohydrolase (ALLTAH), EC 3.5.3.4
   allantoate + Water ⇌ (-)-Ureidoglycolate + Urea  (cytosol)
   Genes: WP_000195681.1

15. ureidoglycolate dehydrogenase (URDGLYCD), EC 1.1.1.154
   Nicotinamide adenine dinucleotide + (-)-Ureidoglycolate → proton + Nicotinamide adenine dinucleotide - reduced + Oxalureate  (cytosol)
   Genes: (WP_000104231.1 or SEAG_RS02940 or WP_000703929.1) or (SEAG_RS02940 or WP_000104231.1 or WP_000703929.1)

16. (S)-urdglyc[c]:nad[c]P+ oxidoreductase (URDGLYCR), EC 1.1.1.154
   Nicotinamide adenine dinucleotide phosphate + (-)-Ureidoglycolate ⇌ proton + Nicotinamide adenine dinucleotide phosphate - reduced + Oxalureate  (cytosol)
   Genes: (WP_000703929.1 or WP_000104231.1 or SEAG_RS02940) or (WP_000703929.1 or WP_000104231.1 or SEAG_RS02940)

17. 5-Nucleotidase (IMP) (NTD11), EC 3.1.3.5, 3.1.3.99
   Water + IMP → Inosine + hydrogenphosphate  (cytosol)
   Genes: SEAG_RS02775 or SEAG_RS00480 or SEAG_RS20770

Genes: SEAG_RS02965, SEAG_RS02970, WP_000126601.1, SEAG_RS09835, WP_000459942.1, WP_000565565.1, SEAG_RS08310, SEAG_RS00570, WP_000195681.1, SEAG_RS02915, SEAG_RS02775, SEAG_RS00480, SEAG_RS20770, WP_001119748.1, WP_000224864.1, SEAG_RS23300, SEAG_RS12385, WP_000104231.1, SEAG_RS02940, WP_000703929.1, SEAG_RS01225, SEAG_RS01890, WP_001292018.1